Aminoacyl-tRNA biosynthesis in Lactobacillus buchneri (strain NRRL B-30929)
Subsystem of Path2Models BMID000000141362, a genome-scale metabolic model of Lactobacillus buchneri (strain NRRL B-30929). It holds 26 reactions and 51 genes.
The model assigns no subsystems; reactions are grouped by the KEGG pathway of their KEGG reaction, so a group may be only a fragment of its pathway. Arrows are two-way because the pipeline did not curate directions.

1. 10-Formyltetrahydrofolate:L-methionyl-tRNA N-formyltransferase, EC 2.1.2.9
   (6S)-5,6,7,8-tetrahydrofolate + N-formylmethionyl-tRNA(fMet) ⇌ 10-formyltetrahydrofolate(2-) + Met-tRNA(Met)  (intracellular)
   Genes: Lbuc_1136
   KEGG R03940

2. L-Methionine:tRNAMet ligase (AMP-forming), EC 6.1.1.10
   H(+) + diphosphate(3-) + AMP + Met-tRNA(Met) ⇌ ATP + L-methionine zwitterion + tRNA(Met)  (intracellular)
   Genes: Lbuc_1604 or MetaCyc_GJNY_1667_MONOMER
   KEGG R03659

3. L-Cysteine:tRNA(Cys) ligase (AMP-forming), EC 6.1.1.16
   H(+) + ATP + L-cysteine zwitterion + tRNA(Cys) ⇌ diphosphate(3-) + AMP + L-cysteinyl-tRNA(Cys)  (intracellular)
   Genes: Lbuc_1472 or MetaCyc_GJNY_1528_MONOMER
   KEGG R03650

4. L-Isoleucine:tRNA(Ile) ligase (AMP-forming), EC 6.1.1.5
   H(+) + diphosphate(3-) + AMP + L-isoleucyl-tRNA(Ile) ⇌ L-isoleucine zwitterion + ATP + tRNA(Ile)  (intracellular)
   Genes: Lbuc_0700 or MetaCyc_GJNY_727_MONOMER
   KEGG R03656

5. L-Asparagine:tRNA(Asn) ligase (AMP-forming), EC 6.1.1.22
   H(+) + diphosphate(3-) + AMP + Asn-tRNA(Asn) ⇌ L-asparagine zwitterion + ATP + tRNA(Asn)  (intracellular)
   Genes: Lbuc_1072 or MetaCyc_GJNY_1120_MONOMER
   KEGG R03648

6. L-Aspartate:tRNAAsp ligase (AMP-forming), EC 6.1.1.-, 6.1.1.23
   ATP + L-aspartate(1-) + tRNA(Asn) ⇌ diphosphate(3-) + AMP + L-aspartyl-tRNA(Asn)  (intracellular)
   KEGG R03647

7. L-Aspartate:tRNA(Asp) ligase (AMP-forming), EC 6.1.1.12, 6.1.1.23
   ATP + L-aspartate(1-) + tRNA(Asp) ⇌ diphosphate(3-) + AMP + L-aspartyl-tRNA(Asn)  (intracellular)
   Genes: Lbuc_1005 or MetaCyc_GJNY_1053_MONOMER
   KEGG R05577

8. Asp-tRNA(Asn):L-glutamine amido-ligase (ADP-forming), EC 6.3.5.6
   H2O + ATP + L-glutamine zwitterion + L-aspartyl-tRNA(Asn) ⇌ 2 H(+) + ADP + L-glutamate + Asn-tRNA(Asn) + phosphate  (intracellular)
   Genes: Lbuc_1684 or Lbuc_1685 or Lbuc_1686 or MetaCyc_GJNY_1753_MONOMER
   KEGG R04212

9. Glu-tRNA(Gln):L-glutamine amido-ligase(ADP-forming), EC 6.3.5.7
   H2O + ATP + L-glutamine zwitterion + L-glutamyl-tRNA(Glu) ⇌ 2 H(+) + ADP + L-glutamate + Gln-tRNA(Gln) + phosphate  (intracellular)
   Genes: Lbuc_1684 or Lbuc_1685 or Lbuc_1686 or MetaCyc_GJNY_1753_MONOMER
   KEGG R03905

10. L-Glutamine:tRNA(Gln) ligase (AMP-forming), EC 6.1.1.18
   H(+) + diphosphate(3-) + AMP + Gln-tRNA(Gln) ⇌ ATP + L-glutamine zwitterion + tRNA(Gln)  (intracellular)
   KEGG R03652

11. L-Glutamate:tRNA(Gln) ligase (AMP-forming), EC 6.1.1.24
   H(+) + ATP + tRNA(Gln) + L-glutamate ⇌ diphosphate(3-) + AMP + L-glutamyl-tRNA(Glu)  (intracellular)
   Genes: Lbuc_0101 or Lbuc_1474
   KEGG R03651

12. L-glutamate:tRNA(Glu) ligase (AMP-forming), EC 6.1.1.17, 6.1.1.24
   ATP + L-glutamate + tRNA(Glu) ⇌ diphosphate(3-) + AMP + L-glutamyl-tRNA(Glu)  (intracellular)
   Genes: Lbuc_0101 or Lbuc_1474 or MetaCyc_GJNY_104_MONOMER or MetaCyc_GJNY_1530_MONOMER
   KEGG R05578

13. L-Histidine:tRNA(His) ligase (AMP-forming), EC 6.1.1.21
   H(+) + diphosphate(3-) + AMP + L-histidyl-tRNA(His) ⇌ L-histidine zwitterion + ATP + tRNA(His)  (intracellular)
   Genes: Lbuc_1004 or MetaCyc_GJNY_737_MONOMER or MetaCyc_GJNY_1052_MONOMER
   KEGG R03655

14. L-Phenylalanine:tRNA(Ala) ligase (AMP-forming), EC 6.1.1.20
   H(+) + diphosphate(3-) + AMP + L-phenylalanyl-tRNA(Phe) ⇌ ATP + tRNA(Phe) + L-phenylalanine  (intracellular)
   Genes: Lbuc_1177 or Lbuc_1178 or MetaCyc_GJNY_1227_MONOMER or MetaCyc_GJNY_1228_MONOMER
   KEGG R03660

15. L-Arginine:tRNA(Arg) ligase (AMP-forming), EC 6.1.1.19
   2 H(+) + diphosphate(3-) + AMP + Arg-tRNA(Arg) ⇌ ATP + L-argininium(1+) + tRNA(Arg)  (intracellular)
   Genes: Lbuc_1236 or MetaCyc_GJNY_1286_MONOMER
   KEGG R03646

16. glycine:tRNA(Gly) ligase (AMP-forming), EC 6.1.1.14
   H(+) + diphosphate(3-) + AMP + glycyl-tRNA(Gly) ⇌ glycine + ATP + tRNA(Gly)  (intracellular)
   Genes: Lbuc_1019 or Lbuc_1020 or MetaCyc_GJNY_1067_MONOMER or MetaCyc_GJNY_1068_MONOMER
   KEGG R03654

17. L-Serine:tRNA(Ser) ligase (AMP-forming), EC 6.1.1.11
   H(+) + diphosphate(3-) + AMP + L-seryl-tRNA(Ser) ⇌ ATP + L-serine + tRNA(Ser)  (intracellular)
   Genes: Lbuc_1738 or MetaCyc_GJNY_1814_MONOMER
   KEGG R03662

18. L-serine:tRNASec ligase (AMP-forming), EC 6.1.1.11
   H(+) + ATP + L-serine + tRNA(Sec) ⇌ diphosphate(3-) + AMP + L-seryl-tRNA(Sec)  (intracellular)
   Genes: Lbuc_1738 or MetaCyc_GJNY_1814_MONOMER
   KEGG R08218

19. L-Valine:tRNAVal ligase (AMP-forming), EC 6.1.1.9
   H(+) + diphosphate(3-) + AMP + L-valyl-tRNA(Val) ⇌ L-valine zwitterion + ATP + tRNA(Val)  (intracellular)
   Genes: Lbuc_0897 or MetaCyc_GJNY_945_MONOMER
   KEGG R03665

20. L-Alanine:tRNA(Ala) ligase (AMP-forming), EC 6.1.1.7
   H(+) + diphosphate(3-) + AMP + Ala-tRNA(Ala) ⇌ ATP + L-alanine zwitterion + tRNA(Ala)  (intracellular)
   Genes: Lbuc_0925 or MetaCyc_GJNY_973_MONOMER
   KEGG R03038

21. L-Lysine:tRNALys ligase (AMP-forming), EC 6.1.1.6
   H(+) + ATP + L-lysinium(1+) + MNXM95609 ⇌ diphosphate(3-) + AMP + L-lysyl-tRNA(Lys)  (intracellular)
   Genes: Lbuc_1559 or MetaCyc_GJNY_1442_MONOMER or MetaCyc_GJNY_1622_MONOMER
   KEGG R03658

22. L-Leucine:tRNA(Leu) ligase (AMP-forming), EC 6.1.1.4
   H(+) + diphosphate(3-) + AMP + Leu-tRNA(Leu) ⇌ L-leucine zwitterion + ATP + tRNA(Leu)  (intracellular)
   Genes: Lbuc_1271 or MetaCyc_GJNY_1323_MONOMER
   KEGG R03657

23. L-Threonine:tRNA(Thr) ligase (AMP-forming), EC 6.1.1.3
   H(+) + diphosphate(3-) + AMP + L-threonyl-tRNA(Thr) ⇌ L-threonine zwitterion + ATP + tRNA(Thr)  (intracellular)
   Genes: Lbuc_1211 or MetaCyc_GJNY_1261_MONOMER
   KEGG R03663

24. L-Tryptophan -tRNA(Trp) ligase (AMP-forming), EC 6.1.1.2
   H(+) + diphosphate(3-) + AMP + L-tryptophyl-tRNA(Trp) ⇌ ATP + tRNA(Trp) + L-tryptophan zwitterion  (intracellular)
   Genes: Lbuc_1610 or MetaCyc_GJNY_1673_MONOMER
   KEGG R03664

25. L-Tyrosine:tRNA(Tyr) ligase (AMP-forming), EC 6.1.1.1
   H(+) + diphosphate(3-) + AMP + L-tyrosyl-tRNA(Tyr) ⇌ ATP + L-tyrosine zwitterion + tRNA(Tyr)  (intracellular)
   Genes: Lbuc_0664 or MetaCyc_GJNY_667_MONOMER
   KEGG R02918

26. L-proline:tRNA(Pro) ligase (AMP-forming), EC 6.1.1.15
   H(+) + diphosphate(3-) + AMP + L-prolyl-tRNA(Pro) ⇌ L-proline + ATP + tRNA(Pro)  (intracellular)
   Genes: Lbuc_0980 or MetaCyc_GJNY_1028_MONOMER
   KEGG R03661

Genes: Lbuc_1136, Lbuc_0700, MetaCyc_GJNY_727_MONOMER, Lbuc_1072, MetaCyc_GJNY_1120_MONOMER, Lbuc_1004, MetaCyc_GJNY_737_MONOMER, MetaCyc_GJNY_1052_MONOMER, Lbuc_1177, Lbuc_1178, MetaCyc_GJNY_1227_MONOMER, MetaCyc_GJNY_1228_MONOMER, Lbuc_1236, MetaCyc_GJNY_1286_MONOMER, Lbuc_1472, MetaCyc_GJNY_1528_MONOMER, Lbuc_1019, Lbuc_1020, MetaCyc_GJNY_1067_MONOMER, MetaCyc_GJNY_1068_MONOMER, Lbuc_1005, MetaCyc_GJNY_1053_MONOMER, Lbuc_1738, MetaCyc_GJNY_1814_MONOMER, Lbuc_1604, MetaCyc_GJNY_1667_MONOMER, Lbuc_0897, MetaCyc_GJNY_945_MONOMER, Lbuc_0925, MetaCyc_GJNY_973_MONOMER, Lbuc_1559, MetaCyc_GJNY_1442_MONOMER, MetaCyc_GJNY_1622_MONOMER, Lbuc_1271, MetaCyc_GJNY_1323_MONOMER, Lbuc_1211, MetaCyc_GJNY_1261_MONOMER, Lbuc_1610, MetaCyc_GJNY_1673_MONOMER, Lbuc_0664, MetaCyc_GJNY_667_MONOMER, Lbuc_0980, MetaCyc_GJNY_1028_MONOMER, Lbuc_1684, Lbuc_1685, Lbuc_1686, MetaCyc_GJNY_1753_MONOMER, Lbuc_0101, Lbuc_1474, MetaCyc_GJNY_104_MONOMER, MetaCyc_GJNY_1530_MONOMER